SRR9220302.asm1 (Gibbons-Lab/2021_microbiome_course_data): NAD Metabolism
Organism: an organism or community that the file does not name
3 reactions and 2 genes.
The model file names no subsystems; reactions are grouped by the subsystem or pathway that their identifiers have in BiGG, VMH, KEGG or MetaCyc, so a group may be only a fragment of its pathway.

1. Deamino-NAD+ nucleotidohydrolase, EC 3.6.1.22, 3.6.1.9
   Deamino-NAD+ + H2O -> AMP + 2 H+ + Nicotinate D-ribonucleotide  (cytosol)
   Genes: k141_73_54

2. Nicotinate-mononucleotide adenylyltransferase, EC 6.3.5.1
   ATP + Deamino-NAD+ + L-Glutamine + H2O -> AMP + L-Glutamate + H+ + Nicotinamide adenine dinucleotide + Diphosphate  (cytosol)
   Genes: k141_46_12

3. NMN synthetase, EC 2.4.2.12
   H+ + Nicotinamide + 5-Phospho-alpha-D-ribose 1-diphosphate -> NMN + Diphosphate  (cytosol)